One subsystem of AGORA2 Actinomyces naeslundii str Howell 279, a genome-scale metabolic model of Actinomyces naeslundii str Howell 279, version 2.01: 21 reactions and 21 genes.

- Acetyl-CoA + L-homoserine <=> O-Acetyl-L-homoserine + CoA in the cytosol. homoserine O-trans-acetylase (EC 2.3.1.31), encoded by 1115803.3.1045.peg.
- O-Acetyl-L-homoserine + Hydrogen sulfide => Acetate + H+ + L-homocysteine in the cytosol. O-acetylhomoserine (thiol)-lyase (EC 2.5.1.49), encoded by 1115803.3.1044.peg.
- O-Acetyl-L-homoserine + Reduced thioredoxin + thiosulfate(2-) <=> Acetate + H+ + L-homocysteine + Sulfite + Oxidized thioredoxin in the cytosol. O-Acetyl-L-homoserine acetate-lyase (EC 2.5.1.49), encoded by g.24325.CDS.992.
- O-Acetyl-L-serine + Reduced thioredoxin + thiosulfate(2-) <=> Acetate + L-cysteine + H+ + Sulfite + Oxidized thioredoxin in the cytosol. cysteine synthase (Thiosulfate) (EC 2.5.1.47), encoded by g.24325.CDS.2231.
- O-Acetyl-L-homoserine + L-cysteine => Acetate + L-cystathionine + H+ in the cytosol. O-Acetyl-L-homoserine succinate-lyase (adding cysteine) (EC 2.5.1.48), encoded by 1115803.3.1029.peg.
- L-cysteine + O-Succinyl-L-homoserine <=> L-cystathionine + H+ + Succinate in the cytosol. O-succinylhomoserine lyase reversible (EC 4.2.99.9), encoded by g.24325.CDS.1127.
- L-Methionine Sulfoxide + Reduced thioredoxin <=> H2O + L-methionine + Oxidized thioredoxin in the cytosol. L-methionine-S-oxide reductase, reversible (EC 1.8.4.13, 1.8.4.14), encoded by g.24325.CDS.594.
- ATP + H2O + L-methionine => S-Adenosyl-L-methionine + phosphate + Diphosphate in the cytosol. Methionine Adenosyltransferase (EC 2.5.1.6), encoded by g.24325.CDS.1341.
- 5 Methyltetrahydropteroyltri L glutamate + S-Adenosyl-L-homocysteine + H+ <=> S-Adenosyl-L-methionine + Tetrahydropteroyltri L glutamate in the cytosol. Methyltransferase (EC 2.1.1.-), encoded by g.24325.CDS.1225.
- S-Adenosyl-L-methionine + L-homocysteine => S-Adenosyl-L-homocysteine + H+ + L-methionine in the cytosol. homocysteine S-methyltransferase (EC 2.1.1.10), encoded by 1115803.3.1484.peg.
- S-Adenosyl-L-homocysteine + H2O <=> Adenine + S-Ribosyl-L-homocysteine in the cytosol. S-adenosylhomocysteine nucleosidase reversible (EC 3.2.2.9), encoded by g.24325.CDS.656 and g.24325.CDS.656.
- S-Ribosyl-L-homocysteine => 4,5-dihydroxy-2,3-pentanedione + L-homocysteine in the cytosol. S-ribosylhomocysteine cleavage enzyme (EC 4.4.1.21), encoded by g.24325.CDS.284.
- L-homocysteine + L-serine => L-cystathionine + H2O in the cytosol. Cystathionine Beta-Synthase (EC 4.2.1.22), encoded by 1115803.3.2031_5.peg.
- L-homocysteine + S-Methyl-L-methionine => H+ + 2 L-methionine in the cytosol. Homocysteine Methyltransferase (EC 2.1.1.10), encoded by g.24325.CDS.1494.
- 5 Methyltetrahydropteroyltri L glutamate + L-homocysteine => L-methionine + Tetrahydropteroyltri L glutamate in the cytosol. 5 methyltetrahydropteroyltriglutamate homocysteine S methyltransferase (EC 2.1.1.14), encoded by 1115803.3.1238_18.peg.
- 3-Mercaptolactate + NAD+ <=> H+ + 3-mercaptopyruvate + NADH in the cytosol. 3-Mercaptolactate:NAD+ Oxidoreductase (EC 1.1.1.27), encoded by g.24325.CDS.362 or g.24325.CDS.1921.
- Phosphoadenosine phosphosulfate + Reduced thioredoxin => 2 H+ + adenosine 3,5-bismonophosphate(4-) + Sulfite + Oxidized thioredoxin in the cytosol. RE3009C, encoded by g.24325.CDS.1293 and g.24325.CDS.1293.
- Acetyl-CoA + L-serine => O-Acetyl-L-serine + CoA in the cytosol. Serine acetyltransferase (EC 2.3.1.30), encoded by 1115803.3.1100_4.peg or 1115803.3.1877_4.peg or 1115803.3.2032_1.peg.
- O-Acetyl-L-serine + Hydrogen sulfide => Acetate + L-cysteine + H+ in the cytosol. cysteine synthase (EC 2.5.1.47), encoded by 1115803.3.2031_5.peg.
- Hydrogen sulfide + O-Succinyl-L-homoserine => H+ + L-homocysteine + Succinate in the cytosol. O-succinylhomoserine lyase (H2S), irreversible (EC 4.2.99.9), encoded by g.24325.CDS.992.
- H2O + O-Succinyl-L-homoserine => 2-Oxobutanoate + H+ + Ammonium + Succinate in the cytosol. O-succinylhomoserine lyase (elimination), encoded by g.24325.CDS.1127.

Genes: g.24325.CDS.1225, g.24325.CDS.656, 1115803.3.1044.peg, g.24325.CDS.992, 1115803.3.2031_5.peg, g.24325.CDS.2231, 1115803.3.1484.peg, g.24325.CDS.1494, 1115803.3.1045.peg, g.24325.CDS.362, g.24325.CDS.1921, g.24325.CDS.1341, 1115803.3.1029.peg, g.24325.CDS.594, 1115803.3.1238_18.peg, g.24325.CDS.1293, g.24325.CDS.284, 1115803.3.1100_4.peg, 1115803.3.1877_4.peg, 1115803.3.2032_1.peg, g.24325.CDS.1127

Subsystem: Methionine and cysteine metabolism